Cardiolipin Biosynthesis CL(20:5(5Z,8Z,11Z,14Z,17Z)/22:5(7Z,10Z,13Z,16Z,19Z)/18:0/16:1(9Z)) (SMP0341865)

Organism: Mus musculus
Category: Metabolite Pathway / Metabolic

Summary
Cardiolipin (CL) is an important component of the inner mitochondrial membrane where it constitutes about 20% of the total lipid composition. It is essential for the optimal function of numerous enzymes that are involved in mitochondrial energy metabolism (Wikipedia). Cardiolipin biosynthesis occurs mainly in the mitochondria, but there also exists an alternative synthesis route for CDP-diacylglycerol that takes place in the endoplasmic reticulum. This second route may supplement this pathway. All membrane-localized enzymes are coloured dark green in the image. First, dihydroxyacetone phosphate (or glycerone phosphate) from glycolysis is used by the cytosolic enzyme glycerol-3-phosphate dehydrogenase [NAD(+)] to synthesize sn-glycerol 3-phosphate. Second, the mitochondrial outer membrane enzyme glycerol-3-phosphate acyltransferase esterifies an acyl-group to the sn-1 position of sn-glycerol 3-phosphate to form 1-acyl-sn-glycerol 3-phosphate (lysophosphatidic acid or LPA). Third, the enzyme 1-acyl-sn-glycerol-3-phosphate acyltransferase converts LPA into phosphatidic acid (PA or 1,2-diacyl-sn-glycerol 3-phosphate) by esterifying an acyl-group to the sn-2 position of the glycerol backbone. PA is then transferred to the inner mitochondrial membrane to continue cardiolipin synthesis. Fourth, magnesium-dependent phosphatidate cytidylyltransferase catalyzes the conversion of PA into CDP-diacylglycerol. Fifth, CDP-diacylglycerol--glycerol-3-phosphate 3-phosphatidyltransferase synthesizes phosphatidylglycerophosphate (PGP). Sixth, phosphatidylglycerophosphatase and protein-tyrosine phosphatase dephosphorylates PGP to form phosphatidylglycerol (PG). Last, cardiolipin synthase catalyzes the synthesis of cardiolipin by transferring a phosphatidyl group from a second CDP-diacylglycerol to PG. It requires a divalent metal cation cofactor.

References
PMID 3027100, PMID 3755721, PMID 3015943, PMID 1721057, PMID 16682971, PMID 16141072